Cardiolipin Biosynthesis CL(18:3(9Z,12Z,15Z)/20:4(5Z,8Z,11Z,14Z)/20:4(5Z,8Z,11Z,14Z)/22:0) (SMP0099901, PW100924)

Organism: Drosophila melanogaster
Category: Metabolite Pathway / Metabolic

Description:
Cardiolipin (CL) is an important component of the inner mitochondrial membrane where it constitutes about 20% of the total lipid composition. It is essential for the optimal function of numerous enzymes that are involved in mitochondrial energy metabolism (Wikipedia). Cardiolipin biosynthesis occurs mainly in the mitochondria, but there also exists an alternative synthesis route for CDP-diacylglycerol that takes place in the endoplasmic reticulum. This second route may supplement this pathway. All membrane-localized enzymes are coloured dark green in the image. First, dihydroxyacetone phosphate (or glycerone phosphate) from glycolysis is used by the cytosolic enzyme glycerol-3-phosphate dehydrogenase [NAD(+)] to synthesize sn-glycerol 3-phosphate. Second, the mitochondrial outer membrane enzyme glycerol-3-phosphate acyltransferase esterifies an acyl-group to the sn-1 position of sn-glycerol 3-phosphate to form 1-acyl-sn-glycerol 3-phosphate (lysophosphatidic acid or LPA). Third, the enzyme 1-acyl-sn-glycerol-3-phosphate acyltransferase converts LPA into phosphatidic acid (PA or 1,2-diacyl-sn-glycerol 3-phosphate) by esterifying an acyl-group to the sn-2 position of the glycerol backbone. PA is then transferred to the inner mitochondrial membrane to continue cardiolipin synthesis. Fourth, magnesium-dependent phosphatidate cytidylyltransferase catalyzes the conversion of PA into CDP-diacylglycerol. Fifth, CDP-diacylglycerol--glycerol-3-phosphate 3-phosphatidyltransferase synthesizes phosphatidylglycerophosphate (PGP). Sixth, phosphatidylglycerophosphatase and protein-tyrosine phosphatase dephosphorylates PGP to form phosphatidylglycerol (PG). Last, cardiolipin synthase catalyzes the synthesis of cardiolipin by transferring a phosphatidyl group from a second CDP-diacylglycerol to PG. It requires a divalent metal cation cofactor.

Reactions:
1. NADH + Dihydroxyacetone phosphate + Hydrogen Ion => NAD + Glycerol 3-phosphate; catalysed by Glycerol-3-phosphate dehydrogenase [NAD(+)], cytoplasmic (Gpdh)
2. alpha-Linolenoyl-CoA + Glycerol 3-phosphate => Coenzyme A + LPA(18:3(9Z,12Z,15Z)/0:0); catalysed by BcDNA.GH07066 (mino)
3. Arachidonyl-CoA + LPA(18:3(9Z,12Z,15Z)/0:0) => Coenzyme A + PA(18:3(9Z,12Z,15Z)/20:4(5Z,8Z,11Z,14Z)); catalysed by 1-acyl-sn-glycerol-3-phosphate acyltransferase (Agpat1)
4. Transport: PA(18:3(9Z,12Z,15Z)/20:4(5Z,8Z,11Z,14Z)) [Mitochondrial Outer Membrane] => PA(18:3(9Z,12Z,15Z)/20:4(5Z,8Z,11Z,14Z)) [Mitochondrial Inner Membrane]
5. Cytidine triphosphate + PA(18:3(9Z,12Z,15Z)/20:4(5Z,8Z,11Z,14Z)) => CDP-DG(18:3(9Z,12Z,15Z)/20:4(5Z,8Z,11Z,14Z)) + Pyrophosphate; catalysed by Phosphatidate cytidylyltransferase (CdsA-RA); EC 2.7.7.41
6. CDP-DG(18:3(9Z,12Z,15Z)/20:4(5Z,8Z,11Z,14Z)) + Glycerol 3-phosphate => Cytidine monophosphate + PGP(18:3(9Z,12Z,15Z)/20:4(5Z,8Z,11Z,14Z)); catalysed by CDP-diacylglycerol--glycerol-3-phosphate 3-phosphatidyltransferase (PL D); EC 2.7.8.5
7. PGP(18:3(9Z,12Z,15Z)/20:4(5Z,8Z,11Z,14Z)) + Water => PG(18:3(9Z,12Z,15Z)/20:4(5Z,8Z,11Z,14Z)) + Phosphate; catalysed by Phosphatidylglycerophosphatase and protein-tyrosine phosphatase 1 (PTPMT1)
8. CDP-DG(20:4(5Z,8Z,11Z,14Z)/22:0) + PG(18:3(9Z,12Z,15Z)/20:4(5Z,8Z,11Z,14Z)) => Cytidine monophosphate + CL(18:3(9Z,12Z,15Z)/20:4(5Z,8Z,11Z,14Z)/20:4(5Z,8Z,11Z,14Z)/22:0); catalysed by Probable cardiolipin synthase (CMP-forming) (CLS)

Linked pathways:
Glycolysis via Dihydroxyacetone phosphate

Proteins:
Phosphatidate cytidylyltransferase (CdsA-RA, B6IDT4); BcDNA.GH07066 (mino, Q9Y137); 1-acyl-sn-glycerol-3-phosphate acyltransferase (Agpat1, Q9VYJ4); Glycerol-3-phosphate dehydrogenase [NAD(+)], cytoplasmic (Gpdh, Q9VML0); CDP-diacylglycerol--glycerol-3-phosphate 3-phosphatidyltransferase (PL D, Q9VE36); Phosphatidylglycerophosphatase and protein-tyrosine phosphatase 1 (PTPMT1, Q9VCI6); Probable cardiolipin synthase (CMP-forming) (CLS, Q9VBN4)

Metabolites:
Arachidonyl-CoA; CDP-DG(18:3(9Z,12Z,15Z)/20:4(5Z,8Z,11Z,14Z)); CDP-DG(20:4(5Z,8Z,11Z,14Z)/22:0); CL(18:3(9Z,12Z,15Z)/20:4(5Z,8Z,11Z,14Z)/20:4(5Z,8Z,11Z,14Z)/22:0); Coenzyme A; Cytidine monophosphate; Cytidine triphosphate; Dihydroxyacetone phosphate; Glycerol 3-phosphate; Hydrogen Ion; LPA(18:3(9Z,12Z,15Z)/0:0); NAD; NADH; PA(18:3(9Z,12Z,15Z)/20:4(5Z,8Z,11Z,14Z)); PG(18:3(9Z,12Z,15Z)/20:4(5Z,8Z,11Z,14Z)); PGP(18:3(9Z,12Z,15Z)/20:4(5Z,8Z,11Z,14Z)); Phosphate; Pyrophosphate; Water; alpha-Linolenoyl-CoA

References:
PMID 21676256, PMID 22409430, PMID 21985965, PMID 10731132, PMID 12537568, PMID 12537572